LF82 (PaulineGHG/aucomana): poly(glycerol phosphate) wall teichoic acid biosynthesis
Organism: an organism or community that the file does not name
3 reactions and 3 genes.

reaction | equation | compartment | EC | gene rule | PMID
glycerol-3-phosphate cytidyltransferase | sn-glycerol 3-phosphate + CTP + H+ => CDP-glycerol + diphosphate | cytosol | - | LF82_472 | -
UDP-N-acetylglucosamine:undecaprenylphosphate N-acetylglucosamine -1-phosphate transferase | UDP-N-acetyl-α-D-glucosamine + di-trans,octa-cis-undecaprenyl phosphate => α-D-GlcNAc-PP-Und + UMP | cytosol | - | LF82_1855 | -
UDP-N-acetylglucosamine 2-epimerase | UDP-N-acetyl-α-D-glucosamine <=> UDP-N-acetyl-α-D-mannosamine | cytosol | - | LF82_1859 | -